Fatty acid biosynthesis in an organism or community that the file does not name
Subsystem of MEint1953_SEED_model (celawson87/reverseEcology), a genome-scale metabolic model of an organism or community that the file does not name. It holds 7 reactions and 13 genes.
The model file names no subsystems; reactions are grouped by the subsystem or pathway that their identifiers have in BiGG, VMH, KEGG or MetaCyc, so a group may be only a fragment of its pathway.

1. (3R)-3-Hydroxyoctanoyl-[acyl-carrier-protein]:NADP+ oxidoreductase (rxn05341_c0), EC 2.3.1.86
   (R)-3-Hydroxyoctanoyl-[acyl-carrier protein] + NADP ⇌ H+ + 3-oxooctanoyl-acp + NADPH  (cytosol_0)
   Genes: MEint1953_CDS_2048 or MEint1953_CDS_1239 or MEint1953_CDS_1033 or MEint1953_CDS_964 or MEint1953_CDS_1196 or MEint1953_CDS_1970 or MEint1953_CDS_1347 or MEint1953_CDS_1025 or MEint1953_CDS_1194 or MEint1953_CDS_1912 or MEint1953_CDS_1188 or MEint1953_CDS_1031 or MEint1953_CDS_253

2. (3R)-3-Hydroxytetradecanoyl-[acyl-carrier-protein]:NADP+ (rxn05342_c0), EC 2.3.1.86
   HMA + NADP ⇌ H+ + 3-oxotetradecanoyl-acp + NADPH  (cytosol_0)
   Genes: MEint1953_CDS_2048 or MEint1953_CDS_1239 or MEint1953_CDS_1033 or MEint1953_CDS_964 or MEint1953_CDS_1196 or MEint1953_CDS_1970 or MEint1953_CDS_1347 or MEint1953_CDS_1025 or MEint1953_CDS_1194 or MEint1953_CDS_1912 or MEint1953_CDS_1188 or MEint1953_CDS_1031 or MEint1953_CDS_253

3. (3R)-3-Hydroxyhexanoyl-[acyl-carrier-protein]:NADP+ oxidoreductase (rxn05337_c0), EC 2.3.1.86
   NADP + D-3-Hydroxyhexanoyl-[acp] ⇌ H+ + 3-Oxohexanoyl-[acp] + NADPH  (cytosol_0)
   Genes: MEint1953_CDS_2048 or MEint1953_CDS_1239 or MEint1953_CDS_1033 or MEint1953_CDS_964 or MEint1953_CDS_1196 or MEint1953_CDS_1970 or MEint1953_CDS_1347 or MEint1953_CDS_1025 or MEint1953_CDS_1194 or MEint1953_CDS_1912 or MEint1953_CDS_1188 or MEint1953_CDS_1031 or MEint1953_CDS_253

4. (3R)-3-Hydroxydodecanoyl-[acyl-carrier-protein]:NADP+ oxidoreductase (rxn05340_c0), EC 2.3.1.86
   NADP + D-3-Hydroxydodecanoyl-[acp] ⇌ 3-oxododecanoyl-acp + H+ + NADPH  (cytosol_0)
   Genes: MEint1953_CDS_2048 or MEint1953_CDS_1239 or MEint1953_CDS_1033 or MEint1953_CDS_964 or MEint1953_CDS_1196 or MEint1953_CDS_1970 or MEint1953_CDS_1347 or MEint1953_CDS_1025 or MEint1953_CDS_1194 or MEint1953_CDS_1912 or MEint1953_CDS_1188 or MEint1953_CDS_1031 or MEint1953_CDS_253

5. (3R)-3-Hydroxypalmitoyl-[acyl-carrier-protein]:NADP+ oxidoreductase (rxn05336_c0), EC 2.3.1.86
   R-3-hydroxypalmitoyl-acyl-carrierprotein- + NADP ⇌ 3-oxohexadecanoyl-acp + H+ + NADPH  (cytosol_0)
   Genes: MEint1953_CDS_2048 or MEint1953_CDS_1239 or MEint1953_CDS_1033 or MEint1953_CDS_964 or MEint1953_CDS_1196 or MEint1953_CDS_1970 or MEint1953_CDS_1347 or MEint1953_CDS_1025 or MEint1953_CDS_1194 or MEint1953_CDS_1912 or MEint1953_CDS_1188 or MEint1953_CDS_1031 or MEint1953_CDS_253

6. (3R)-3-Hydroxybutanoyl-[acyl-carrier protein]:NADP+ oxidoreductase (rxn05339_c0), EC 2.3.1.86
   NADP + (R)-3-Hydroxybutanoyl-[acyl-carrier protein] ⇌ H+ + Acetoacetyl-ACP + NADPH  (cytosol_0)
   Genes: MEint1953_CDS_2048 or MEint1953_CDS_1239 or MEint1953_CDS_1033 or MEint1953_CDS_964 or MEint1953_CDS_1196 or MEint1953_CDS_1970 or MEint1953_CDS_1347 or MEint1953_CDS_1025 or MEint1953_CDS_1194 or MEint1953_CDS_1912 or MEint1953_CDS_1188 or MEint1953_CDS_1031 or MEint1953_CDS_253

7. (3R)-3-Hydroxydecanoyl-[acyl-carrier-protein]:NADP+ oxidoreductase (rxn05338_c0), EC 2.3.1.86
   (R)-3-Hydroxydecanoyl-[acyl-carrier protein] + NADP ⇌ H+ + 3-oxodecanoyl-acp + NADPH  (cytosol_0)
   Genes: MEint1953_CDS_2048 or MEint1953_CDS_1239 or MEint1953_CDS_1033 or MEint1953_CDS_964 or MEint1953_CDS_1196 or MEint1953_CDS_1970 or MEint1953_CDS_1347 or MEint1953_CDS_1025 or MEint1953_CDS_1194 or MEint1953_CDS_1912 or MEint1953_CDS_1188 or MEint1953_CDS_1031 or MEint1953_CDS_253

Genes: MEint1953_CDS_2048, MEint1953_CDS_1239, MEint1953_CDS_1033, MEint1953_CDS_964, MEint1953_CDS_1196, MEint1953_CDS_1970, MEint1953_CDS_1347, MEint1953_CDS_1025, MEint1953_CDS_1194, MEint1953_CDS_1912, MEint1953_CDS_1188, MEint1953_CDS_1031, MEint1953_CDS_253